A KEGG organism pathway
Organism: Methanobacterium alkalithermotolerans (Prokaryotes > Archaea > Methanobacteriota > Methanobacterium)
Genes are placed on KEGG's reference pathway by orthology. The organism may not use every step.

[Reaction sequence 1]
(1) CO2 <=> Formylmethanofuran. Formylmethanofuran + 2 Oxidized ferredoxin + H2O <=> Methanofuran + 2 Reduced ferredoxin + CO2 + 2 H+ (R03015, EC 1.2.7.12). Catalysed by formylmethanofuran dehydrogenase subunit A: HYG87_07105; formylmethanofuran dehydrogenase subunit B: HYG87_07115; formylmethanofuran dehydrogenase subunit C: HYG87_07110; formylmethanofuran dehydrogenase subunit D: HYG87_07100; 4Fe-4S ferredoxin: HYG87_07085; 4Fe-4S ferredoxin: HYG87_07090, HYG87_07175; 4Fe-4S ferredoxin: HYG87_07095; formylmethanofuran dehydrogenase subunit E: HYG87_07785.
(2) Formylmethanofuran => 5-Formyl-5,6,7,8-tetrahydromethanopterin. Formylmethanofuran + 5,6,7,8-Tetrahydromethanopterin <=> Methanofuran + 5-Formyl-5,6,7,8-tetrahydromethanopterin (R03390, EC 2.3.1.101). Catalysed by formylmethanofuran--tetrahydromethanopterin N-formyltransferase: HYG87_01525, fhcD (HYG87_05445).
(3) 5-Formyl-5,6,7,8-tetrahydromethanopterin <=> 5,10-Methenyltetrahydromethanopterin. 5,10-Methenyltetrahydromethanopterin + H2O <=> 5-Formyl-5,6,7,8-tetrahydromethanopterin + H+ (R03464, EC 3.5.4.27). Catalysed by methenyltetrahydromethanopterin cyclohydrolase: mch (HYG87_03185).
(4) 5,10-Methenyltetrahydromethanopterin => 5,10-Methylenetetrahydromethanopterin. 5,10-Methylenetetrahydromethanopterin + Coenzyme F420 + H+ <=> 5,10-Methenyltetrahydromethanopterin + Reduced coenzyme F420 (R04456, EC 1.5.98.1). Catalysed by methylenetetrahydromethanopterin dehydrogenase: HYG87_06515. Alternatively: 5,10-Methenyltetrahydromethanopterin + Hydrogen <=> 5,10-Methylenetetrahydromethanopterin + H+ (R04455, EC 1.12.98.2). Catalysed by 5,10-methenyltetrahydromethanopterin hydrogenase: HYG87_04865.
(5) 5,10-Methylenetetrahydromethanopterin => 5-Methyl-5,6,7,8-tetrahydromethanopterin. 5,10-Methylenetetrahydromethanopterin + Reduced coenzyme F420 <=> 5-Methyl-5,6,7,8-tetrahydromethanopterin + Coenzyme F420 (R04464, EC 1.5.98.2). Catalysed by 5,10-methylenetetrahydromethanopterin reductase: mer (HYG87_08125).
(6) 5-Methyl-5,6,7,8-tetrahydromethanopterin + Coenzyme M => 2-(Methylthio)ethanesulfonate. 5-Methyl-5,6,7,8-tetrahydromethanopterin + Coenzyme M + 2 Sodium cation(side 1) <=> 5,6,7,8-Tetrahydromethanopterin + 2-(Methylthio)ethanesulfonate + 2 Sodium cation(side 2) (R04347, EC 7.2.1.4). Catalysed by tetrahydromethanopterin S-methyltransferase subunit A: mtrA (HYG87_04960); tetrahydromethanopterin S-methyltransferase subunit B: mtrB (HYG87_04965); tetrahydromethanopterin S-methyltransferase subunit C: mtrC (HYG87_04970); tetrahydromethanopterin S-methyltransferase subunit D: mtrD (HYG87_04975); tetrahydromethanopterin S-methyltransferase subunit E: HYG87_04980; tetrahydromethanopterin S-methyltransferase subunit F: mtrF (HYG87_04955); tetrahydromethanopterin S-methyltransferase subunit G: mtrG (HYG87_04950); tetrahydromethanopterin S-methyltransferase subunit H: mtrH (HYG87_04945).
(7) 2-(Methylthio)ethanesulfonate + Coenzyme B => Methane + Coenzyme M 7-mercaptoheptanoylthreonine-phosphate heterodisulfide. Coenzyme B + 2-(Methylthio)ethanesulfonate <=> Coenzyme M 7-mercaptoheptanoylthreonine-phosphate heterodisulfide + Methane (R04541, EC 2.8.4.1). Catalysed by methyl-coenzyme M reductase alpha subunit: mcrA (HYG87_00780), mcrA (HYG87_04985); methyl-coenzyme M reductase beta subunit: mcrB (HYG87_00765), mcrB (HYG87_05005); methyl-coenzyme M reductase gamma subunit: mcrG (HYG87_00775), mcrG (HYG87_04990).
(8) Coenzyme M 7-mercaptoheptanoylthreonine-phosphate heterodisulfide => Coenzyme B + Coenzyme M. Coenzyme B + Coenzyme M + 2 Oxidized ferredoxin <=> Coenzyme M 7-mercaptoheptanoylthreonine-phosphate heterodisulfide + 2 Reduced ferredoxin + 2 H+ (R11931, EC 1.8.7.3). Catalysed by heterodisulfide reductase subunit A2: HYG87_06125; heterodisulfide reductase subunit B2: hdrB (HYG87_08910); heterodisulfide reductase subunit C2: hdrC (HYG87_08905); heterodisulfide reductase subunit A1: HYG87_01385; heterodisulfide reductase subunit B1: HYG87_01390; heterodisulfide reductase subunit C1: HYG87_01395. Alternatively: Coenzyme M 7-mercaptoheptanoylthreonine-phosphate heterodisulfide + Dihydromethanophenazine <=> Coenzyme B + Coenzyme M + Methanophenazine (R04540, EC 1.8.98.1). Catalysed by heterodisulfide reductase subunit D: HYG87_10385. Alternatively: Coenzyme B + Coenzyme M + 2 Coenzyme F420 + 2 Reduced ferredoxin + 2 H+ <=> Coenzyme M 7-mercaptoheptanoylthreonine-phosphate heterodisulfide + 2 Reduced coenzyme F420 + 2 Oxidized ferredoxin (R11928, EC 1.8.98.4). Catalysed by heterodisulfide reductase subunit A2: HYG87_06125; heterodisulfide reductase subunit B2: hdrB; heterodisulfide reductase subunit C2: hdrC. Alternatively: Coenzyme B + Coenzyme M + 2 Reduced ferredoxin + 2 H+ <=> Coenzyme M 7-mercaptoheptanoylthreonine-phosphate heterodisulfide + 2 Oxidized ferredoxin + 2 Hydrogen (R11943, EC 1.8.98.5). Catalysed by heterodisulfide reductase subunit A2: HYG87_06125; heterodisulfide reductase subunit B2: hdrB; heterodisulfide reductase subunit C2: hdrC; F420-non-reducing hydrogenase large subunit: HYG87_04845, HYG87_10360; F420-non-reducing hydrogenase iron-sulfur subunit: HYG87_04855; F420-non-reducing hydrogenase small subunit: HYG87_04850, HYG87_10355. Alternatively: Coenzyme B + Coenzyme M + 2 Reduced ferredoxin + 2 CO2 + 2 H+ <=> Coenzyme M 7-mercaptoheptanoylthreonine-phosphate heterodisulfide + 2 Oxidized ferredoxin + 2 Formate (R11944, EC 1.8.98.6). Catalysed by heterodisulfide reductase subunit A2: HYG87_06125; heterodisulfide reductase subunit B2: hdrB; heterodisulfide reductase subunit C2: hdrC; F420-non-reducing hydrogenase iron-sulfur subunit: HYG87_04855.

[Reaction sequence 2 (genes listed for only part of it)]
(1) Acetate <=> Acetyl phosphate. Reaction R00315. No gene is listed for this step.
(2) Acetyl phosphate <=> Acetyl-CoA. Reaction R00230. No gene is listed for this step.
  Alternative to steps 1-2: Acetate => Acetyl-CoA. ATP + Acetate + CoA <=> AMP + Diphosphate + Acetyl-CoA (R00235, EC 6.2.1.1). Catalysed by acetyl-CoA synthetase: acs (HYG87_01070), HYG87_02755, acs (HYG87_07415), acs (HYG87_09960).
(3) Acetyl-CoA => 5-Methyl-5,6,7,8-tetrahydromethanopterin. Acetyl-CoA + 5,6,7,8-Tetrahydromethanopterin <=> CoA + 5-Methyl-5,6,7,8-tetrahydromethanopterin + CO (R09096). Catalysed by acetyl-CoA decarbonylase/synthase, CODH/ACS complex subunit beta: cdhC (HYG87_07910); acetyl-CoA decarbonylase/synthase, CODH/ACS complex subunit delta: HYG87_07920; acetyl-CoA decarbonylase/synthase, CODH/ACS complex subunit gamma: HYG87_07925.
(4) 5-Methyl-5,6,7,8-tetrahydromethanopterin + Coenzyme M => 2-(Methylthio)ethanesulfonate. Reaction R04347 (mtrA, mtrB, mtrC, mtrD, HYG87_04980, mtrF, mtrG, mtrH), as in step 6 of reaction sequence 1.
(5) 2-(Methylthio)ethanesulfonate + Coenzyme B => Methane + Coenzyme M 7-mercaptoheptanoylthreonine-phosphate heterodisulfide. Reaction R04541 (mcrA, mcrB, mcrG), as in step 7 of reaction sequence 1.
(6) Coenzyme M 7-mercaptoheptanoylthreonine-phosphate heterodisulfide => Coenzyme B + Coenzyme M. Reaction R11931 (HYG87_06125, hdrB, hdrC, HYG87_01385, HYG87_01390, HYG87_01395), as in step 8 of reaction sequence 1. Alternatively: Reaction R04540 (HYG87_10385), as in step 8 of reaction sequence 1. Alternatively: Reaction R11928 (HYG87_06125, hdrB, hdrC), as in step 8 of reaction sequence 1. Alternatively: Reaction R11943 (HYG87_06125, hdrB, hdrC, HYG87_04845, HYG87_10360, HYG87_04855, HYG87_04850, HYG87_10355), as in step 8 of reaction sequence 1. Alternatively: Reaction R11944 (HYG87_06125, hdrB, hdrC, HYG87_04855), as in step 8 of reaction sequence 1.

[Reaction sequence 3]
(1) Acetyl-CoA <=> Pyruvate. 2 Reduced ferredoxin + Acetyl-CoA + CO2 + 2 H+ <=> 2 Oxidized ferredoxin + Pyruvate + CoA (R01196, EC 1.2.7.1, 1.2.7.11). Catalysed by pyruvate ferredoxin oxidoreductase alpha subunit: porA (HYG87_08050); pyruvate ferredoxin oxidoreductase beta subunit: HYG87_08045; pyruvate ferredoxin oxidoreductase delta subunit: HYG87_08055; pyruvate ferredoxin oxidoreductase gamma subunit: HYG87_08060; 2-oxoglutarate/2-oxoacid ferredoxin oxidoreductase subunit alpha: HYG87_00270, HYG87_04340; 2-oxoglutarate/2-oxoacid ferredoxin oxidoreductase subunit beta: HYG87_00275, HYG87_04335.
(2) Pyruvate => Oxaloacetate. ATP + Pyruvate + HCO3- <=> ADP + Orthophosphate + Oxaloacetate (R00344, EC 6.4.1.1). Catalysed by pyruvate carboxylase subunit A: HYG87_09110; pyruvate carboxylase subunit B: oadA (HYG87_04720).
(3) Oxaloacetate <=> (S)-Malate. (S)-Malate + NAD+ <=> Oxaloacetate + NADH + H+ (R00342, EC 1.1.1.37). Catalysed by malate dehydrogenase: HYG87_10120.
(4) (S)-Malate <=> Fumarate. (S)-Malate <=> Fumarate + H2O (R01082, EC 4.2.1.2). Catalysed by fumarate hydratase subunit alpha: HYG87_03915, HYG87_08030; fumarate hydratase subunit beta: HYG87_04770, HYG87_09075; fumarate hydratase, class II: fumC (HYG87_08455).
(5) Fumarate <=> Succinate. Fumarate + Coenzyme M + Coenzyme B <=> Succinate + Coenzyme M 7-mercaptoheptanoylthreonine-phosphate heterodisulfide (R10660, EC 1.3.4.1). Catalysed by fumarate reductase (CoM/CoB) subunit A: HYG87_06795; fumarate reductase (CoM/CoB) subunit B: HYG87_08750.
(6) Succinate <=> Succinyl-CoA. ATP + Succinate + CoA <=> ADP + Orthophosphate + Succinyl-CoA (R00405, EC 6.2.1.5). Catalysed by succinyl-CoA synthetase alpha subunit: sucD (HYG87_00390); succinyl-CoA synthetase beta subunit: sucC (HYG87_04325).
(7) Succinyl-CoA <=> 2-Oxoglutarate. 2 Reduced ferredoxin + Succinyl-CoA + CO2 + 2 H+ <=> 2 Oxidized ferredoxin + 2-Oxoglutarate + CoA (R01197, EC 1.2.7.11, 1.2.7.3). Catalysed by 2-oxoglutarate/2-oxoacid ferredoxin oxidoreductase subunit alpha: HYG87_00270, HYG87_04340; 2-oxoglutarate/2-oxoacid ferredoxin oxidoreductase subunit beta: HYG87_00275, HYG87_04335; 2-oxoglutarate ferredoxin oxidoreductase subunit delta: HYG87_04345; 2-oxoglutarate ferredoxin oxidoreductase subunit gamma: HYG87_04330.

[Reaction sequence 4]
(1) CO2 <=> CO. CO + H2O + 2 Oxidized ferredoxin <=> CO2 + 2 Reduced ferredoxin + 2 H+ (R07157, EC 1.2.7.4). Catalysed by anaerobic carbon-monoxide dehydrogenase, CODH/ACS complex subunit alpha: HYG87_06525, cdhA (HYG87_07900); anaerobic carbon-monoxide dehydrogenase, CODH/ACS complex subunit epsilon: cdhB (HYG87_06530), HYG87_07905; anaerobic carbon-monoxide dehydrogenase iron sulfur subunit: HYG87_08040.
(2) CO => Acetyl-CoA. Reaction R09096 (cdhC, HYG87_07920, HYG87_07925), as in step 3 of reaction sequence 2. Alternatively: Acetyl-CoA + Tetrahydrosarcinapterin <=> CoA + 5-Methyl-H4SPT + CO (R10219). Catalysed by acetyl-CoA decarbonylase/synthase, CODH/ACS complex subunit beta: cdhC; acetyl-CoA decarbonylase/synthase, CODH/ACS complex subunit delta: HYG87_07920; acetyl-CoA decarbonylase/synthase, CODH/ACS complex subunit gamma: HYG87_07925.

[Reaction sequence 5]
(1) D-Fructose 6-phosphate <=> D-arabino-Hex-3-ulose 6-phosphate. D-arabino-Hex-3-ulose 6-phosphate <=> D-Fructose 6-phosphate (R05339, EC 5.3.1.27). Catalysed by 6-phospho-3-hexuloisomerase: hxlB (HYG87_00110), hxlB (HYG87_07035).
(2) D-arabino-Hex-3-ulose 6-phosphate <=> D-Ribulose 5-phosphate. D-Ribulose 5-phosphate + Formaldehyde <=> D-arabino-Hex-3-ulose 6-phosphate (R05338, EC 4.1.2.43). Catalysed by 3-hexulose-6-phosphate synthase: HYG87_03735; bifunctional enzyme Fae/Hps: HYG87_06650.
(3) D-Ribulose 5-phosphate <=> D-Ribose 5-phosphate. D-Ribose 5-phosphate <=> D-Ribulose 5-phosphate (R01056, EC 5.3.1.6). Catalysed by ribose 5-phosphate isomerase A: rpiA (HYG87_09680).

[Reaction sequence 6]
(1) L-Serine => O-Acetyl-L-serine. L-Serine + Acetyl-CoA <=> O-Acetyl-L-serine + CoA (R00586, EC 2.3.1.30). Catalysed by serine O-acetyltransferase: cysE (HYG87_01305).
(2) O-Acetyl-L-serine + Hydrogen sulfide => L-Cysteine. O-Acetyl-L-serine + Hydrogen sulfide <=> L-Cysteine + Acetate (R00897, EC 2.5.1.47). Catalysed by cysteine synthase: cysK (HYG87_01310).

[Reaction sequence 7 (genes listed for only part of it)]
(1) Acetyl-CoA <=> Pyruvate. Reaction R01196 (porA, HYG87_08045, HYG87_08055, HYG87_08060, HYG87_00270, HYG87_04340, HYG87_00275, HYG87_04335), as in step 1 of reaction sequence 3.
(2) Pyruvate => Phosphoenolpyruvate. ATP + Pyruvate + H2O <=> AMP + Phosphoenolpyruvate + Orthophosphate (R00199, EC 2.7.9.2). Catalysed by pyruvate, water dikinase: ppsA (HYG87_04780).
(3) Phosphoenolpyruvate => Oxaloacetate. Orthophosphate + Oxaloacetate <=> H2O + Phosphoenolpyruvate + CO2 (R00345, EC 4.1.1.31). Catalysed by phosphoenolpyruvate carboxylase: HYG87_00890.
  Alternative to steps 2-3: Pyruvate => Oxaloacetate. Reaction R00344 (HYG87_09110, oadA), as in step 2 of reaction sequence 3.
(4) Oxaloacetate <=> (S)-Malate. Reaction R00342 (HYG87_10120), as in step 3 of reaction sequence 3.
(5) (S)-Malate <=> Fumarate. Reaction R01082 (HYG87_03915, HYG87_08030, HYG87_04770, HYG87_09075, fumC), as in step 4 of reaction sequence 3.
(6) Fumarate <=> Succinate. Quinone + Succinate <=> Hydroquinone + Fumarate (R02164, EC 1.3.5.1). Catalysed by succinate dehydrogenase iron-sulfur subunit: HYG87_08470. Alternatively: Succinate + NAD+ <=> Fumarate + NADH + H+ (R00402, EC 1.3.1.6). Catalysed by NADH-dependent fumarate reductase subunit A: HYG87_08475.
(7) Succinate <=> Succinyl-CoA. Reaction R00405 (sucD, sucC), as in step 6 of reaction sequence 3.
(8) Succinyl-CoA <=> 2-Oxoglutarate. Reaction R01197 (HYG87_00270, HYG87_04340, HYG87_00275, HYG87_04335, HYG87_04345, HYG87_04330), as in step 7 of reaction sequence 3.
(9) 2-Oxoglutarate <=> Isocitrate. Reaction R00267. No gene is listed for this step.
(10) Isocitrate => cis-Aconitate. Reaction R01900. No gene is listed for this step.
(11) cis-Aconitate => Citrate. Reaction R01325. No gene is listed for this step.
(12) Citrate => (3S)-Citryl-CoA. Reaction R01322. No gene is listed for this step.
(13) (3S)-Citryl-CoA => Oxaloacetate + Acetyl-CoA. Reaction R00354. No gene is listed for this step.

[Reaction sequence 8 (genes listed for only part of it)]
(1) alpha-D-Glucose => alpha-D-Glucose 6-phosphate. Reaction R01786 or R02189 or R09085. No gene is listed for this step.
(2) alpha-D-Glucose 6-phosphate <=> D-Fructose 6-phosphate. Reaction R13199. No gene is listed for this step.
(3) D-Fructose 6-phosphate => D-Fructose 1,6-bisphosphate. Reaction R00756 or R05805. No gene is listed for this step.
(4) D-Fructose 1,6-bisphosphate <=> Glycerone phosphate + D-Glyceraldehyde 3-phosphate (R01068, EC 4.1.2.13). Catalysed by fructose 1,6-bisphosphate aldolase/phosphatase: HYG87_07800; fructose-bisphosphate aldolase / 2-amino-3,7-dideoxy-D-threo-hept-6-ulosonate synthase: HYG87_09830.
(5) Glycerone phosphate <=> D-Glyceraldehyde 3-phosphate. D-Glyceraldehyde 3-phosphate <=> Glycerone phosphate (R01015, EC 5.3.1.1). Catalysed by triosephosphate isomerase (TIM): tpiA (HYG87_04300).
(6) D-Glyceraldehyde 3-phosphate <=> 3-Phospho-D-glyceroyl phosphate. D-Glyceraldehyde 3-phosphate + Orthophosphate + NAD+ <=> 3-Phospho-D-glyceroyl phosphate + NADH + H+ (R01061, EC 1.2.1.59). Catalysed by glyceraldehyde-3-phosphate dehydrogenase (NAD(P)+) (phosphorylating): HYG87_04475. Alternatively: D-Glyceraldehyde 3-phosphate + Orthophosphate + NADP+ <=> 3-Phospho-D-glyceroyl phosphate + NADPH + H+ (R01063, EC 1.2.1.59). Catalysed by glyceraldehyde-3-phosphate dehydrogenase (NAD(P)+) (phosphorylating): HYG87_04475.
(7) 3-Phospho-D-glyceroyl phosphate <=> 3-Phospho-D-glycerate. ATP + 3-Phospho-D-glycerate <=> ADP + 3-Phospho-D-glyceroyl phosphate (R01512, EC 2.7.2.3). Catalysed by phosphoglycerate kinase: HYG87_04295.
(8) 3-Phospho-D-glycerate <=> 2-Phospho-D-glycerate. 2-Phospho-D-glycerate <=> 3-Phospho-D-glycerate (R01518, EC 5.4.2.12). Catalysed by 2,3-bisphosphoglycerate-independent phosphoglycerate mutase: HYG87_01270, HYG87_07345.
(9) 2-Phospho-D-glycerate <=> Phosphoenolpyruvate. 2-Phospho-D-glycerate <=> Phosphoenolpyruvate + H2O (R00658, EC 4.2.1.11). Catalysed by enolase 1/2/3: eno (HYG87_09335).
(10) Phosphoenolpyruvate => Pyruvate. Reaction R00200. No gene is listed for this step.

[Reaction sequence 9 (genes listed for only part of it)]
(1) 3-Phospho-D-glycerate => 3-Phosphonooxypyruvate. 3-Phospho-D-glycerate + NAD+ <=> 3-Phosphonooxypyruvate + NADH + H+ (R01513, EC 1.1.1.95). Catalysed by D-3-phosphoglycerate dehydrogenase / 2-oxoglutarate reductase: HYG87_03945.
(2) 3-Phosphonooxypyruvate => O-Phospho-L-serine. Reaction R04173. No gene is listed for this step.
(3) O-Phospho-L-serine => L-Serine. O-Phospho-L-serine + H2O <=> L-Serine + Orthophosphate (R00582, EC 3.1.3.3). Catalysed by phosphoserine phosphatase: serB (HYG87_07535).

[Further reactions]
  Acetoacetyl-CoA <=> Acetyl-CoA. 2 Acetyl-CoA <=> CoA + Acetoacetyl-CoA (R00238, EC 2.3.1.9). Catalysed by acetyl-CoA C-acetyltransferase: HYG87_03280.
  D-Fructose 1,6-bisphosphate => D-Fructose 6-phosphate. D-Fructose 1,6-bisphosphate + H2O <=> D-Fructose 6-phosphate + Orthophosphate (R00762, EC 3.1.3.11). Catalysed by fructose 1,6-bisphosphate aldolase/phosphatase: HYG87_07800.
  Glycine => L-Serine. 5,10-Methylenetetrahydrofolate + Glycine + H2O <=> Tetrahydrofolate + L-Serine (R00945, EC 2.1.2.1). Catalysed by glycine hydroxymethyltransferase: HYG87_06120.
  Glycine => Ammonia. Glycine + Tetrahydrofolate + NAD+ <=> 5,10-Methylenetetrahydrofolate + Ammonia + CO2 + NADH + H+ (R01221, EC 1.4.1.27). Catalysed by dihydrolipoyl dehydrogenase: HYG87_07625.
  CO2 => Formate. Formate + NADP+ <=> CO2 + NADPH + H+ (R00134, EC 1.17.1.10). Catalysed by formate dehydrogenase (NADP+) alpha subunit: fdhF (HYG87_07080).
  5-Methyltetrahydrofolate + CO => Acetyl-CoA + Tetrahydrofolate. Tetrahydrofolate + Acetyl-CoA <=> 5-Methyltetrahydrofolate + CoA + CO (R10243, EC 2.1.1.258, 2.3.1.169). Catalysed by acetyl-CoA decarbonylase/synthase, CODH/ACS complex subunit delta: HYG87_07920; acetyl-CoA decarbonylase/synthase, CODH/ACS complex subunit gamma: HYG87_07925.
  Dihydrolipoylprotein => Lipoylprotein. Dihydrolipoylprotein + NAD+ <=> Lipoylprotein + NADH + H+ (R03815, EC 1.8.1.4). Catalysed by dihydrolipoyl dehydrogenase: HYG87_07625.
  D-Ribose 5-phosphate <=> 5-Phospho-alpha-D-ribose 1-diphosphate. ATP + D-Ribose 5-phosphate <=> AMP + 5-Phospho-alpha-D-ribose 1-diphosphate (R01049, EC 2.7.6.1). Catalysed by ribose-phosphate pyrophosphokinase: HYG87_03240.
  Pyruvate => Acetyl-CoA. Pyruvate + CoA + NAD+ <=> Acetyl-CoA + CO2 + NADH + H+ (R00209, EC 1.2.1.104). Catalysed by dihydrolipoyl dehydrogenase: HYG87_07625.
  2-Oxoglutarate => Succinyl-CoA. 2-Oxoglutarate + CoA + NAD+ <=> Succinyl-CoA + CO2 + NADH + H+ (R08549, EC 1.2.1.105). Catalysed by dihydrolipoyl dehydrogenase: HYG87_07625.
  Formylmethanofuran => Formate. Formylmethanofuran + H2O <=> Formate + Methanofuran (R08060, EC 1.2.7.12). Catalysed by formylmethanofuran dehydrogenase subunit A: HYG87_07105; formylmethanofuran dehydrogenase subunit B: HYG87_07115; formylmethanofuran dehydrogenase subunit C: HYG87_07110; formylmethanofuran dehydrogenase subunit D: HYG87_07100; 4Fe-4S ferredoxin: HYG87_07085; 4Fe-4S ferredoxin: HYG87_07090, HYG87_07175; 4Fe-4S ferredoxin: HYG87_07095; formylmethanofuran dehydrogenase subunit E: HYG87_07785.
  Links Coenzyme M + 5-Methyl-H4SPT and 2-(Methylthio)ethanesulfonate + Tetrahydrosarcinapterin. 5-Methyl-H4SPT + Coenzyme M + 2 Sodium cation(side 1) <=> Tetrahydrosarcinapterin + 2-(Methylthio)ethanesulfonate + 2 Sodium cation(side 2) (R12291, EC 7.2.1.4). Catalysed by tetrahydromethanopterin S-methyltransferase subunit A: mtrA; tetrahydromethanopterin S-methyltransferase subunit B: mtrB; tetrahydromethanopterin S-methyltransferase subunit C: mtrC; tetrahydromethanopterin S-methyltransferase subunit D: mtrD; tetrahydromethanopterin S-methyltransferase subunit E: HYG87_04980; tetrahydromethanopterin S-methyltransferase subunit F: mtrF; tetrahydromethanopterin S-methyltransferase subunit G: mtrG; tetrahydromethanopterin S-methyltransferase subunit H: mtrH.
  Formaldehyde => 5,10-Methylenetetrahydromethanopterin. 5,6,7,8-Tetrahydromethanopterin + Formaldehyde <=> 5,10-Methylenetetrahydromethanopterin + H2O (R08058, EC 4.2.1.147). Catalysed by bifunctional enzyme Fae/Hps: HYG87_06650.

Name of this pathway: Carbon metabolism - Methanobacterium alkalithermotolerans
KEGG pathway meme01200
Class: Pathway map

Carbon metabolism is the most basic aspect of life. This map presents an overall view of central carbon metabolism, where the number of carbons is shown for each compound denoted by a circle, excluding a cofactor (CoA, CoM, THF, or THMPT) that is replaced by an asterisk. The map contains carbon utilization pathways of glycolysis (map00010), pentose phosphate pathway (map00030), and citrate cycle (map00020), and six known carbon fixation pathways (map00710 and map00720) as well as some pathways of methane metabolism (map00680). The six carbon fixation pathways are: (1) reductive pentose phosphate cycle (Calvin cycle) in plants and cyanobacteria that perform oxygenic photosynthesis, (2) reductive citrate cycle in photosynthetic green sulfur bacteria and some chemolithoautotrophs, (3) 3-hydroxypropionate bi-cycle in photosynthetic green nonsulfur bacteria, two variants of 4-hydroxybutyrate pathways in Crenarchaeota called (4) hydroxypropionate-hydroxybutyrate cycle and (5) dicarboxylate-hydroxybutyrate cycle, and (6) reductive acetyl-CoA pathway in methanogenic bacteria.

[Modules complete in this genome]
  Cysteine biosynthesis, serine => cysteine (M00021)
  Methanogenesis, acetate => methane (M00357)
  PRPP biosynthesis, ribose-5P => PRPP (M00005)
  Incomplete reductive citrate cycle, acetyl-CoA => oxoglutarate (M00620)
  Acetyl-CoA pathway, CO2 => acetyl-CoA (M00422)
  Methanogenesis, CO2 => methane (M00567)
  Pentose phosphate pathway, archaea, fructose-6P => ribose-5P (M00580)
  CAM (Crassulacean acid metabolism), dark (M00168)
  Pyruvate oxidation, pyruvate => acetyl-CoA (M00307)
